Phospholipid Biosynthesis CL(19:0cycw7/15:0cycw5/17:0cycw7/17:0cycw7) (SMP0001318, PW001302)

Organism: Escherichia coli
Category: Metabolite Pathway / Metabolic

Description
Phospholipids are membrane components in E. coli. The major phospholipids of E. coli are phosphatidylethanolamine, phosphatidylglycerol, and cardiolipin. All phospholipids contain sn-glycerol-3-phosphate esterified with fatty acids at the sn-1 and sn-2 positions. The reaction starts from a glycerone phosphate (dihydroxyacetone phosphate) produced in glycolysis. The glycerone phosphate is transformed into an sn-glycerol 3-phosphate (glycerol 3 phosphate) by NADPH-driven glycerol-3-phosphate dehydrogenase. sn-Glycerol 3-phosphate is transformed to a 1-acyl-sn-glycerol 3-phosphate (lysophosphatidic acid). This can be achieved by an sn-glycerol-3-phosphate acyltransferase that interacts either with a long-chain acyl-CoA or with an acyl-[acp]. The 1-acyl-sn-glycerol 3-phosphate is transformed into a 1,2-diacyl-sn-glycerol 3-phosphate (phosphatidic acid) through a 1-acylglycerol-3-phosphate O-acyltransferase. This compound is then converted into a CPD-diacylglycerol through a CTP phosphatidate cytididyltransferase. CPD-diacylglycerol can be transformed either into an L-1-phosphatidylserine or an L-1-phosphatidylglycerol-phosphate through a phosphatidylserine synthase or a phosphatidylglycerophosphate synthase, respectively. The L-1-phosphatidylserine transforms into L-1-phosphatidylethanolamine through a phosphatidylserine decarboxylase. On the other hand, L-1-phosphatidylglycerol-phosphate gets transformed into an L-1-phosphatidyl-glycerol through a phosphatidylglycerophosphatase. These 2 products combine to produce a cardiolipin and an ethanolamine. The L-1 phosphatidyl-glycerol can also interact with cardiolipin synthase resulting in a glycerol and a cardiolipin.

Steps
1. Dihydroxyacetone phosphate + Hydrogen Ion + NADPH => NADP + Glycerol 3-phosphate; catalysed by glycerol-3-phosphate dehydrogenase (aerobic) (gpsA); EC 1.1.1.94
2. Acyl carrier protein (acpP) + Glycerol 3-phosphate => Acyl carrier protein (acpP) + LPA(18:1(9Z)/0:0); catalysed by Glycerol-3-phosphate acyltransferase (plsB)
3. LPA(18:1(9Z)/0:0) + Stearoyl-CoA => Coenzyme A + DG(19:1(9Z)/18:1(9Z)/0:0); catalysed by 1-acyl-sn-glycerol-3-phosphate acyltransferase (plsC)
4. Cytidine triphosphate + Hydrogen Ion + DG(19:1(9Z)/18:1(9Z)/0:0) => CDP-DG(19:1(9Z)/18:1(9Z)) + Pyrophosphate; catalysed by Phosphatidate cytidylyltransferase (cdsA)
5. CDP-DG(19:1(9Z)/18:1(9Z)) + L-Serine => Cytidine monophosphate + Hydrogen Ion + PS(19:iso/18:1(9Z)); catalysed by CDP-diacylglycerol--serine O-phosphatidyltransferase (pssA)
6. Acyl carrier protein (acpP) + LPA(18:1(9Z)/0:0) => Acyl carrier protein (acpP) + DG(19:1(9Z)/18:1(9Z)/0:0); catalysed by 1-acyl-sn-glycerol-3-phosphate acyltransferase (plsC)
7. Octadecenoyl-CoA (N-C18:1CoA) + Glycerol 3-phosphate => Coenzyme A + LPA(18:1(9Z)/0:0); catalysed by Glycerol-3-phosphate acyltransferase (plsB)
8. Hydrogen Ion + PS(17:0/17:0) => PE(17:0cycw7c/17:0cycw7c) + Carbon dioxide; catalysed by Phosphatidylserine decarboxylase proenzyme (psd)
9. Cytidine triphosphate + Hydrogen Ion + 2 DG(19:0cycv8c/15:0cyclo/0:0) => 2 CDP-DG(19:0cycv8c/15:0cyclo) + Pyrophosphate; catalysed by Phosphatidate cytidylyltransferase (cdsA)
10. 2 CDP-DG(19:0cycv8c/15:0cyclo) + Glycerol 3-phosphate => Cytidine monophosphate + Hydrogen Ion + 2 PGP(19:0cycv8c/15:0cyclo); catalysed by CDP-diacylglycerol--glycerol-3-phosphate 3-phosphatidyltransferase (pgsA); EC 2.7.8.5
11. Water + PGP(19:0cycv8c/15:0cyclo) => PG(19:0cycv8c/15:0cyclo) + Phosphate; catalysed by phosphatidylglycerophosphatase (pgpB, pgpA)
12. PG(19:0cycv8c/15:0cyclo) + PE(17:0cycw7c/17:0cycw7c) => CL(19:0cycv8c/15:0cyclo/17:0cycw7c/17:0cycw7c) + Ethanolamine; catalysed by cardiolipin synthase c (clsC); EC 2.7.8.-

Linked pathways
glycolysis and pyruvate dehydrogenase (SMP00807)

Proteins
1-acyl-sn-glycerol-3-phosphate acyltransferase (plsC, P26647); Glycerol-3-phosphate dehydrogenase [NAD(P)+] (gpsA, P0A6S7); Phosphatidylglycerophosphatase A (pgpA, P18200); CDP-diacylglycerol--serine O-phosphatidyltransferase (pssA, P23830); Acyl carrier protein (acpP, P0A6A8); Glycerol-3-phosphate acyltransferase (plsB, P0A7A7); CDP-diacylglycerol--glycerol-3-phosphate 3-phosphatidyltransferase (pgsA, P0ABF8); cardiolipin synthase c (clsC, P75919); Phosphatidate cytidylyltransferase (cdsA, P0ABG1); Phosphatidylserine decarboxylase proenzyme (psd, P0A8K1); Phosphatidylglycerophosphatase B (pgpB, P0A924)

Metabolites
CDP-DG(19:0cycv8c/15:0cyclo); CDP-DG(19:1(9Z)/18:1(9Z)); CL(19:0cycv8c/15:0cyclo/17:0cycw7c/17:0cycw7c); Carbon dioxide; Coenzyme A; Cytidine monophosphate; Cytidine triphosphate; DG(19:0cycv8c/15:0cyclo/0:0); DG(19:1(9Z)/18:1(9Z)/0:0); Dihydroxyacetone phosphate; Ethanolamine; Glycerol 3-phosphate; Hydrogen Ion; L-Serine; LPA(18:1(9Z)/0:0); NADP; NADPH; Octadecenoyl-CoA (N-C18:1CoA); PE(17:0cycw7c/17:0cycw7c); PG(19:0cycv8c/15:0cyclo); PGP(19:0cycv8c/15:0cyclo); PS(17:0/17:0); PS(19:iso/18:1(9Z)); Phosphate; Pyrophosphate; Stearoyl-CoA; Water

References
PMID 26443744, PMID 8041620, PMID 9278503, PMID 16738553, PMID 10074094, PMID 6251087, PMID 6997313, PMID 1557036, PMID 2995358, PMID 2002065, PMID 9205837, PMID 3042771, PMID 7610040, PMID 3003065, PMID 8195097, PMID 9097040, PMID 2846511, PMID 8940025